LNT-DEGRADATION in an organism or community that the file does not name
Subsystem of GCA_001077535.2 (dienerlab/2026_strain_course), a genome-scale metabolic model of an organism or community that the file does not name. It holds 9 reactions and 13 genes.

reaction | equation | compartment | EC | gene rule | PMID
ATP phosphohydrolase (disaccharide-importing) | H2O [cytosol] + ATP [cytosol] + LACT [extracellular space] => Phosphate [cytosol] + H+ [cytosol] + ADP [cytosol] + LACT [cytosol] | several | 7.5.2.2 | CP011968_1_2414 | -
Lactose galactohydrolase | H2O + LACT => D-Glucose + Galactose | cytosol | 3.2.1.23 | CP011968_1_2984 or CP011968_1_3007 or CP011968_1_3008 or CP011968_1_3029 or CP011968_1_3039 or CP011968_1_3047 or CP011968_1_468 or CP011968_1_864 | -
Lactose galactohydrolase | H2O + LACT => Galactose + ALPHA-D-GLUCOSE | cytosol | 3.2.1.23 | CP011968_1_2984 or CP011968_1_3007 or CP011968_1_3008 or CP011968_1_3029 or CP011968_1_3039 or CP011968_1_3047 or CP011968_1_468 or CP011968_1_864 | -
ATP phosphohydrolase (disaccharide-importing) | H2O [cytosol] + ATP [cytosol] + Amylotriose [extracellular space] => Phosphate [cytosol] + H+ [cytosol] + ADP [cytosol] + Amylotriose [cytosol] | several | 7.5.2.1 | CP011968_1_2414 or CP011968_1_2852 or CP011968_1_3335 or CP011968_1_3454 or CP011968_1_993 | -
ATP phosphohydrolase (disaccharide-importing) | H2O [cytosol] + ATP [cytosol] + Maltoheptaose [extracellular space] => Phosphate [cytosol] + H+ [cytosol] + ADP [cytosol] + Maltoheptaose [cytosol] | several | 7.5.2.2 | CP011968_1_2414 | -
ATP phosphohydrolase (disaccharide-importing) | H2O [cytosol] + ATP [cytosol] + TRHL [extracellular space] => Phosphate [cytosol] + H+ [cytosol] + ADP [cytosol] + TRHL [cytosol] | several | 3.6.3.18 | CP011968_1_2414 or CP011968_1_2852 or CP011968_1_993 | -
ATP phosphohydrolase (disaccharide-importing) | H2O [cytosol] + ATP [cytosol] + Stachyose [extracellular space] => Phosphate [cytosol] + H+ [cytosol] + ADP [cytosol] + Stachyose [cytosol] | several | 3.6.3.18 | CP011968_1_2414 or CP011968_1_3335 or CP011968_1_993 | -
ATP phosphohydrolase (lbeta-lactose importing) | H2O [cytosol] + ATP [cytosol] + beta-Lactose [extracellular space] => Phosphate [cytosol] + H+ [cytosol] + ADP [cytosol] + beta-Lactose [cytosol] | several | 7.5.2.2 | CP011968_1_2414 | -
Lacto-N-biose ABC transporter | H2O [cytosol] + ATP [cytosol] + Lacto-N-biose [extracellular space] => Phosphate [cytosol] + H+ [cytosol] + ADP [cytosol] + Lacto-N-biose [cytosol] | several | 7.5.2.2 | CP011968_1_2414 | -